Citric acid cycle in Eubacterium rectale M104 1
Subsystem of AGORA2 Eubacterium rectale M104 1, a genome-scale metabolic model of Eubacterium rectale M104 1, version 2.01. It holds 13 reactions and 6 genes.

- Citrate <=> Isocitrate in the cytosol. Aconitase (EC 4.2.1.3), encoded by 657317.3.482_2.peg. Rhea 10339; KEGG R01324; MetaNetX MNXR95384.
- Isocitrate + NADP+ => 2-Oxoglutarate + CO2 + NADPH in the cytosol. Isocitrate Dehydrogenase (NADP) (EC 1.1.1.42), encoded by 657317.3.505_7.peg.
- Citrate + CoA + H+ <=> Acetyl-CoA + H2O + Oxaloacetate in the cytosol. Oxaloacetate synthase, reversible (EC 2.3.3.1, 2.3.3.3, 4.1.3.7), encoded by 657317.3.1233.peg or 657317.3.2571.peg. MetaNetX MNXR1298.
- L-malate + NAD+ <=> H+ + NADH + Oxaloacetate in the cytosol. Malate Dehydrogenase (EC 1.1.1.299, 1.1.1.37), no gene assigned. Rhea 21435; KEGG R00342; MetaNetX MNXR101439.
- ATP + Oxaloacetate <=> ADP + CO2 + Phosphoenolpyruvate in the cytosol. phosphoenolpyruvate carboxykinase (EC 4.1.1.49), encoded by 657317.3.peg.476. MetaNetX MNXR4383.
- FADH2 + Ubiquinone-8 <=> FAD + Ubiquinol-8 in the cytosol. succinate dehyrdogenase (EC 1.3.99.1), no gene assigned. MetaNetX MNXR84240.
- Fumarate + Menaquinol 8 => Menaquinone 8 + Succinate in the cytosol. fumarate reductase (EC 1.3.99.1), no gene assigned. MetaNetX MNXR26704.
- FAD + Succinate <=> FADH2 + Fumarate in the cytosol. succinate dehydrogenase (EC 1.3.5.2), no gene assigned. MetaNetX MNXR82874.
- 2-Demethylmenaquinol 8 + Fumarate => 2-Demethylmenaquinone 8 + Succinate in the cytosol. fumarate reductase (EC 1.3.99.1), no gene assigned. MetaNetX MNXR69006.
- Ubiquinone-8 + Succinate => Fumarate + Ubiquinol-8 in the cytosol. succinate dehydrogenase (irreversible) (EC 1.3.5.2), no gene assigned. MetaNetX MNXR69008.
- Fumarate + Ubiquinol-8 => Ubiquinone-8 + Succinate in the cytosol. fumarate reductase (EC 1.3.99.1), no gene assigned.
- Fumarate + H2O <=> L-malate in the cytosol. Fumarase (EC 4.2.1.2), no gene assigned. Rhea 12463; KEGG R01082; MetaNetX MNXR99705.
- L-malate + NAD+ => CO2 + NADH + Pyruvate in the cytosol. malic enzyme (NAD) (EC 1.1.1.38), encoded by 657317.3.peg.2273. MetaNetX MNXR3470.

Genes: 657317.3.482_2.peg, 657317.3.505_7.peg, 657317.3.peg.2273, 657317.3.1233.peg, 657317.3.2571.peg, 657317.3.peg.476